Path2Models BMID000000141791: genome-scale metabolic model of Burkholderia ambifaria (strain ATCC BAA-244 / AMMD)
Generated automatically from KEGG and MetaCyc with the SuBliMinaL Toolbox for the Path2Models project (PMID 24180668). The file also holds 2326 placeholder transport steps without genes, one for each metabolite, which are not listed.

The model has 2428 reactions, 4589 metabolites and 2522 genes. Metabolites by compartment: intracellular 2278, extracellular 2278, biomass 33.
The model assigns no subsystems; reactions are grouped by the KEGG pathway of their KEGG reaction, so a group may be only a fragment of its pathway. Arrows are two-way because the pipeline did not curate directions.

Subsystems (reactions, genes):
- Reactions with no subsystem: 923, 842
- Purine metabolism: 105, 139
- Arginine and proline metabolism: 68, 166
- Pyrimidine metabolism: 67, 80
- Porphyrin and chlorophyll metabolism: 56, 75
- Pyruvate metabolism: 47, 116
- Glycine, serine and threonine metabolism: 47, 116
- Glycolysis / Gluconeogenesis: 41, 123
- Glyoxylate and dicarboxylate metabolism: 38, 124
- Cysteine and methionine metabolism: 38, 58
- Fatty acid degradation: 37, 94
- Amino sugar and nucleotide sugar metabolism: 35, 63
- Fatty acid biosynthesis: 34, 39
- Valine, leucine and isoleucine degradation: 33, 69
- Alanine, aspartate and glutamate metabolism: 33, 87
- Methane metabolism: 32, 90
- Phenylalanine, tyrosine and tryptophan biosynthesis: 32, 55
- Phenylalanine metabolism: 32, 128
- Carbon fixation pathways in prokaryotes: 31, 106
- Butanoate metabolism: 30, 84
- Benzoate degradation: 29, 96
- Pentose phosphate pathway: 27, 47
- Starch and sucrose metabolism: 27, 43
- Nicotinate and nicotinamide metabolism: 27, 34
- Folate biosynthesis: 27, 23
- Citrate cycle (TCA cycle): 26, 57
- Tryptophan metabolism: 26, 76
- Fatty acid elongation: 26, 29
- Tyrosine metabolism: 26, 79
- Aminoacyl-tRNA biosynthesis: 26, 60
- Ubiquinone and other terpenoid-quinone biosynthesis: 25, 33
- One carbon pool by folate: 25, 34
- Glycerophospholipid metabolism: 25, 43
- Propanoate metabolism: 24, 76
- Pantothenate and CoA biosynthesis: 24, 60
- Valine, leucine and isoleucine biosynthesis: 24, 37
- Aminobenzoate degradation: 22, 45
- Fructose and mannose metabolism: 21, 31
- Nitrogen metabolism: 21, 52
- Xylene degradation: 21, 31
- Carbon fixation in photosynthetic organisms: 20, 37
- Chlorocyclohexane and chlorobenzene degradation: 20, 31
- Glutathione metabolism: 19, 60
- Terpenoid backbone biosynthesis: 19, 29
- Histidine metabolism: 19, 48
- Toluene degradation: 19, 29
- Lysine biosynthesis: 18, 46
- Lipopolysaccharide biosynthesis: 18, 32
- Vitamin B6 metabolism: 18, 16
- Inositol phosphate metabolism: 17, 31
- Galactose metabolism: 16, 24
- Lysine degradation: 16, 45
- Fluorobenzoate degradation: 16, 17
- Ascorbate and aldarate metabolism: 15, 27
- beta-Alanine metabolism: 15, 34
- Biotin metabolism: 15, 27
- Sulfur metabolism: 14, 32
- Peptidoglycan biosynthesis: 14, 24
- Riboflavin metabolism: 14, 43
- Cyanoamino acid metabolism: 13, 32
- Glycerolipid metabolism: 13, 25
- Biosynthesis of unsaturated fatty acids: 11, 30
- Styrene degradation: 11, 39
- Chloroalkane and chloroalkene degradation: 11, 27
- Selenocompound metabolism: 11, 21
- Thiamine metabolism: 11, 15
- Dioxin degradation: 10, 30
- Pentose and glucuronate interconversions: 9, 28
- Streptomycin biosynthesis: 9, 24
- alpha-Linolenic acid metabolism: 9, 19
- Phenylpropanoid biosynthesis: 8, 10
- Taurine and hypotaurine metabolism: 7, 23
- D-Glutamine and D-glutamate metabolism: 7, 25
- Phosphonate and phosphinate metabolism: 6, 12
- Naphthalene degradation: 6, 7
- Sesquiterpenoid and triterpenoid biosynthesis: 6, 8
- Steroid degradation: 6, 2
- Synthesis and degradation of ketone bodies: 5, 19
- Atrazine degradation: 5, 9
- Geraniol degradation: 5, 7
- C5-Branched dibasic acid metabolism: 5, 13
- Tropane, piperidine and pyridine alkaloid biosynthesis: 5, 11
- Sphingolipid metabolism: 5, 3
- Carotenoid biosynthesis: 5, 7
- Caprolactam degradation: 4, 12
- Polyketide sugar unit biosynthesis: 4, 17
- Arachidonic acid metabolism: 4, 12
- Lipoic acid metabolism: 4, 3
- Retinol metabolism: 4, 8
- Biosynthesis of siderophore group nonribosomal peptides: 3, 6
- Glucosinolate biosynthesis: 3, 6
- Polycyclic aromatic hydrocarbon degradation: 3, 7
- D-Arginine and D-ornithine metabolism: 3, 1
- D-Alanine metabolism: 3, 10
- Butirosin and neomycin biosynthesis: 3, 22
- Nitrotoluene degradation: 3, 2
- Limonene and pinene degradation: 3, 8
- Steroid biosynthesis: 3, 4
- Flavonoid biosynthesis: 3, 1
- Tetracycline biosynthesis: 2, 5
- Biosynthesis of type II polyketide products: 2, 17
- Penicillin and cephalosporin biosynthesis: 2, 4
- Novobiocin biosynthesis: 2, 8
- Isoquinoline alkaloid biosynthesis: 2, 6
- Ethylbenzene degradation: 2, 7
- Ether lipid metabolism: 2, 7
- Glycosphingolipid biosynthesis - ganglio series: 2, 1
- Glycosaminoglycan degradation: 2, 1
- Aflatoxin biosynthesis: 1, 4
- Benzoxazinoid biosynthesis: 1, 3
- Biosynthesis of vancomycin group antibiotics: 1, 4
- Zeatin biosynthesis: 1, 1
- Biosynthesis of ansamycins: 1, 3
- Bisphenol degradation: 1, 1
- Insect hormone biosynthesis: 1, 0
- Drug metabolism - other enzymes: 1, 1
- Linoleic acid metabolism: 1, 5

Biomass reaction BIOMASS_REACTION: glycine + L-tyrosine zwitterion + L-aspartate(1-) + L-lysinium(1+) + L-threonine zwitterion + L-isoleucine zwitterion + L-leucine zwitterion + L-valine zwitterion + L-argininium(1+) + L-asparagine zwitterion + glutamate(1-) + L-glutamine zwitterion + L-proline + L-histidine zwitterion + L-alanine zwitterion + L-serine + L-cysteine zwitterion + L-methionine zwitterion + L-phenylalanine + L-tryptophan zwitterion + AMP + GMP(3-) + CMP + UMP(2-) + dAMP + dGMP(2-) + dCMP(2-) + dTMP + glycogen + ATP => ADP + phosphate + biomass